De Novo Triacylglycerol Biosynthesis TG(8:0/18:0/18:0) (SMP0101219, PW102259)

Organism: Mus musculus
Category: Metabolic
Propagated by homology from PW027705

Summary:
A triglyceride (TG, triacylglycerol, TAG, or triacylglyceride) is an ester derived from glycerol and three fatty acids. Triglycerides are the main constituents of body fat in humans and other animals, as well as vegetable fat. They are also present in the blood to enable the bidirectional transference of adipose fat and blood glucose from the liver, and are a major component of human skin oils (Wikipedia). De novo biosynthesis of triglycerides is also known as the phosphatidic acid pathway, and it is mainly associated with the liver and adipose tissue. All membrane-localized enzymes are coloured dark green in the image. First, dihydroxyacetone phosphate (or glycerone phosphate) from glycolysis is used by the cytosolic enzyme glycerol-3-phosphate dehydrogenase [NAD(+)] to synthesize sn-glycerol 3-phosphate. Second, the mitochondrial outer membrane enzyme glycerol-3-phosphate acyltransferase esterifies an acyl-group to the sn-1 position of sn-glycerol 3-phosphate to form 1-acyl-sn-glycerol 3-phosphate (lysophosphatidic acid or LPA). The next three steps are localized to the endoplasmic reticulum membrane. The enzyme 1-acyl-sn-glycerol-3-phosphate acyltransferase converts LPA into phosphatidic acid (1,2-diacyl-sn-glycerol 3-phosphate) by esterifying an acyl-group to the sn-2 position of the glycerol backbone. Next, magnesium-dependent phosphatidate phosphatase catalyzes the conversion of phosphatidic acid into diacylglycerol. Last, the enzyme diacylglycerol O-acyltransferase synthesizes triacylglycerol from diacylglycerol and a fatty acyl-CoA.

Proteins:
Diacylglycerol O-acyltransferase 1 (Dgat1, Q9Z2A7); Glycerol-3-phosphate acyltransferase 1, mitochondrial (Gpam, Q61586); Phosphatidate phosphatase LPIN1 (Lpin1, Q91ZP3); 1-acyl-sn-glycerol-3-phosphate acyltransferase beta (Agpat2, Q8K3K7); Glycerol-3-phosphate dehydrogenase [NAD(+)], cytoplasmic (Gpd1, P13707)

Metabolites:
Coenzyme A; DG(8:0/18:0/0:0); Dihydroxyacetone phosphate; Glycerol 3-phosphate; Hydrogen Ion; LPA(8:0/0:0); NAD; NADH; Octanoyl-CoA; PA(8:0/18:0); Phosphate; Stearoyl-CoA; TG(8:0/18:0/18:0); Water

Reactions:
1. NADH + Dihydroxyacetone phosphate + Hydrogen Ion => NAD + Glycerol 3-phosphate; enzyme: Glycerol-3-phosphate dehydrogenase [NAD(+)], cytoplasmic (Gpd1)
2. Octanoyl-CoA + Glycerol 3-phosphate => Coenzyme A + LPA(8:0/0:0); enzyme: Glycerol-3-phosphate acyltransferase 1, mitochondrial (Gpam)
3. Transport: LPA(8:0/0:0) [Mitochondrial Outer Membrane] => LPA(8:0/0:0) [Endoplasmic Reticulum Membrane]
4. LPA(8:0/0:0) + Stearoyl-CoA => Coenzyme A + PA(8:0/18:0); enzyme: 1-acyl-sn-glycerol-3-phosphate acyltransferase beta (Agpat2)
5. Water + PA(8:0/18:0) => DG(8:0/18:0/0:0) + Phosphate; enzyme: Phosphatidate phosphatase LPIN1 (Lpin1)
6. Stearoyl-CoA + DG(8:0/18:0/0:0) => Coenzyme A + TG(8:0/18:0/18:0); enzyme: Diacylglycerol O-acyltransferase 1 (Dgat1)

Linked pathways:
Glycolysis via Dihydroxyacetone phosphate

References:
PMID 8944226